One subsystem of iRC1080-Chapman2 (AaronGao95/MNA), a genome-scale metabolic model of an organism or community that the file does not name: 53 reactions and 49 genes.

reaction | equation | compartment | EC | gene rule | PMID
chlorophyllase | Chlorophyll a + H2O → Chlorophyllide a + Phytol | chloroplast | 3.1.1.14 | CRv4_Au5.s12.g2774.t1 or CRv4_Au5.s3.g10133.t2 | -
chlorophyllide a demetalase | Chlorophyllide a ⇌ Magnesium + Pheophorbide a | chloroplast | - | - | -
Mg-protoporphyrin IX magnesium-lyase | ATP + H2O + Magnesium + Protoporphyrin IX → ADP + H+ + Magnesium protoporphyrin IX + Phosphate | chloroplast | 6.6.1.1 | (CRv4_Au5.s5.g12185.t1 and CRv4_Au5.s7.g13946.t1 and CRv4_Au5.s6.g13522.t1) or (CRv4_Au5.s5.g12185.t1 and CRv4_Au5.s7.g13946.t1 and CRv4_Au5.s12.g3289.t1) | -
S-adenosyl-L-methionine:Mg-protoporphyrin IX methyltransferase | S-Adenosyl-L-methionine + Magnesium protoporphyrin IX ⇌ S-Adenosyl-L-homocysteine + H+ + Magnesium protoporphyrin IX monomethyl ester | chloroplast | - | CRv4_Au5.s12.g3044.t1 | -
Mg-protoporphyrin IX monomethyl ester (oxidative) cyclase I | H+ + Magnesium protoporphyrin IX monomethyl ester + NADPH + O2 → H2O + 13(1)-Hydroxy-magnesium-protoporphyrin IX 13-monomethyl ester + NADP+ | chloroplast | - | CRv4_Au5.s12.g3275.t1 or CRv4_Au5.s7.g14355.t1 | -
Mg-protoporphyrin IX monomethyl ester (oxidative) cyclase II | 2 H+ + 13(1)-Hydroxy-magnesium-protoporphyrin IX 13-monomethyl ester + NADPH + O2 → 2 H2O + NADP+ + 13(1)-Oxo-magnesium-protoporphyrin IX 13-monomethyl ester | chloroplast | 1.14.13.81 | CRv4_Au5.s12.g3275.t1 or CRv4_Au5.s7.g14355.t1 | -
Mg-protoporphyrin IX monomethyl ester (oxidative) cyclase III | NADPH + O2 + 13(1)-Oxo-magnesium-protoporphyrin IX 13-monomethyl ester → Divinylprotochlorophyllide a + 2 H2O + NADP+ | chloroplast | - | CRv4_Au5.s12.g3275.t1 or CRv4_Au5.s7.g14355.t1 | -
divinylprotochlorophyllide oxidoreductase (light-dependent, 450 nm) | Divinylprotochlorophyllide a + H+ + NADPH + photon (417 to 472 nm, indigo/blue) → Divinyl chlorophyllide a + NADP+ | chloroplast | - | CRv4_Au5.s1.g1279.t1 | -
divinyl chlorophyllide vinyl-reductase | Divinyl chlorophyllide a + H+ + NADPH ⇌ Chlorophyllide a + NADP+ | chloroplast | 1.3.1.75 | CRv4_Au5.s1.g1823.t1 | -
chlorophyllide a oxidase | Chlorophyllide a + O2 ⇌ Chlorophyllide b + H2O | chloroplast | - | CRv4_Au5.s1.g1834.t1 | -
divinylprotochlorophyllide oxidoreductase (light-dependent, 648 nm) | Divinylprotochlorophyllide a + H+ + NADPH + photon (608 to 666 nm, orange/red) → Divinyl chlorophyllide a + NADP+ | chloroplast | - | CRv4_Au5.s1.g1279.t1 | -
divinylprotochlorophyllide vinyl-reductase | Divinylprotochlorophyllide a + H+ + NADPH ⇌ NADP+ + Protochlorophyllide a | chloroplast | - | CRv4_Au5.s1.g1823.t1 | -
protochlorophyllide oxidoreductase (light-dependent, 450 nm) | H+ + NADPH + Protochlorophyllide a + photon (417 to 472 nm, indigo/blue) → Chlorophyllide a + NADP+ | chloroplast | - | CRv4_Au5.s1.g1279.t1 | -
protochlorophyllide oxidoreductase (light-dependent, 648 nm) | H+ + NADPH + Protochlorophyllide a + photon (608 to 666 nm, orange/red) → Chlorophyllide a + NADP+ | chloroplast | - | CRv4_Au5.s1.g1279.t1 | -
protochlorophyllide reductase (light-independent) | ATP + H+ + H2O + Protochlorophyllide a → ADP + Chlorophyllide a + Phosphate | chloroplast | - | CRv4_Au5.s3.g11023.t1 | -
pheophorbide demethoxycarbonylase | 3 H+ + Pheophorbide a ⇌ methyl formate + Pyropheophorbide a | chloroplast | - | - | -
chlorophyll a synthase (geranylgeranyl) | Chlorophyllide a + Geranylgeranyl diphosphate → geranylgeranyl-Chlorophyllide a + H+ + Diphosphate | thylakoid Lumen | 2.5.1, 2.5.1.62 | CRv4_Au5.s6.g13292.t1 | -
geranylgeranyl-chlorophyllide a reductase | geranylgeranyl-Chlorophyllide a + 3 H+ + 3 NADPH → Chlorophyll a + 3 NADP+ | thylakoid Lumen | 1.3.1.83 | CRv4_Au5.s1.g1986.t1 | -
chlorophyll a demetalase | Chlorophyll a + H+ ⇌ Magnesium + Pheophytin a | thylakoid Lumen | - | CRv4_Au5.s11.g2578.t1 | -
chlorophyll a epimerase | Chlorophyll a ⇌ Chlorophyll a' | thylakoid Lumen | - | CRv4_Au5.s10.g58.t1 and CRv4_Au5.s12.g2807.t1 and CRv4_Au5.s12.g4281.t1 and CRv4_Au5.s17.g7529.t1 and CRv4_Au5.s2.g8453.t1 and CRv4_Au5.s3.g10453.t1 and CRv4_Au5.s9.g15717.t1 and CRv4_Au5.s56.g12344.t1 | -
chlorophyll a synthase (phytyl) | Chlorophyllide a + Phytyl diphosphate → Chlorophyll a + H+ + Diphosphate | thylakoid Lumen | 2.5.1.62 | CRv4_Au5.s6.g13292.t1 | -
chlorophyll b synthase (geranylgeranyl) | Chlorophyllide b + Geranylgeranyl diphosphate → geranylgeranyl-Chlorophyllide b + H+ + Diphosphate | thylakoid Lumen | - | CRv4_Au5.s6.g13292.t1 | -
geranylgeranyl-chlorophyllide b reductase | geranylgeranyl-Chlorophyllide b + 3 H+ + 3 NADPH → Chlorophyll b + 3 NADP+ | thylakoid Lumen | - | CRv4_Au5.s1.g1986.t1 | -
chlorophyll b synthase (phytyl) | Chlorophyllide b + Phytyl diphosphate → Chlorophyll b + H+ + Diphosphate | thylakoid Lumen | 2.5.1.62 | CRv4_Au5.s6.g13292.t1 | -
heme c ligase (mitochondria) | Apocytochrome c + Protoheme ⇌ Cytochrome c | mitochondria | 4.4.1.17 | CRv4_Au5.s12.g3580.t1 or CRv4_Au5.s16.g6853.t1 | -
heme o synthase (mitochondria) | trans,trans-Farnesyl diphosphate + H2O + Protoheme → H+ + Heme O + Diphosphate | mitochondria | 2.5.1.- | CRv4_Au5.s12.g3398.t1 | -
heme a synthase (mitochondria) | H2O + Heme O → 5 H+ + Heme A | mitochondria | 1.3 | CRv4_Au5.s2.g8457.t1 | -
apoferritin Fe3-loading reaction (spontaneous) | Apoferritin + Fe3+ → Transferrin[Fe(III)]2 | chloroplast | - | CRv4_Au5.s13.g4555.t1 and CRv4_Au5.s9.g15232.t1 | -
transferrin[Fe(II)]2:NAD+ oxidoreductase | H+ + NADH + Transferrin[Fe(III)]2 ⇌ NAD+ + Transferrin[Fe(II)]2 | chloroplast | 1.16.1.2 | CRv4_Au5.s4.g11825.t1 | -
release of Fe(II) from transferrin | Transferrin[Fe(II)]2 → Apotransferrin + Fe2+ | chloroplast | - | CRv4_Au5.s13.g4555.t1 and CRv4_Au5.s9.g15232.t1 | -
ferrochelatase | Fe2+ + Protoporphyrin IX → Protoheme | chloroplast | 4.99.1.1 | CRv4_Au5.s7.g14232.t1 | -
heme c ligase (chloroplast) | Apocytochrome c + Protoheme ⇌ Cytochrome c | chloroplast | 4.4.1.17 | CRv4_Au5.s12.g3580.t1 or CRv4_Au5.s16.g6853.t1 | -
heme oxygenase | 3 H+ + 3 NADPH + 3 O2 + Protoheme → Biliverdin + Carbon monoxide + Fe2+ + 3 H2O + 3 NADP+ | chloroplast | 1.14.99.3 | CRv4_Au5.s22.g9817.t1 | -
biliverdin reductase (nad(p)h) | Biliverdin + H+ + NADPH → Bilirubin + NADP+ | chloroplast | 1.3.1.24 | CRv4_Au5.s6.g13409.t1 | -
ferroxidase | 4 Fe2+ + 4 H+ + O2 → 4 Fe3+ + 2 H2O | chloroplast | 1.16.3.1 | CRv4_Au5.s12.g3688.t1 or CRv4_Au5.s9.g15337.t1 | -
sirohydrochlorin ferrochelatase | Fe2+ + Sirohydrochlorin → Siroheme | chloroplast | 4.99.1.4 | CRv4_Au5.s4.g11555.t1 | -
coproporphyrinogen I oxidase | Coproporphyrinogen I + NADP+ ⇌ Coproporphyrin I + 5 H+ + NADPH | chloroplast | - | - | -
coproporphyrinogen III oxidase | Coproporphyrinogen III + 6 NADP+ ⇌ Coproporphyrin III + 6 NADPH | chloroplast | - | - | -
coproporphyrinogen III oxidase (O2 required) | Coproporphyrinogen III + 2 H+ + 2 O2 → 2 CO2 + 2 Hydrogen peroxide + Protoporphyrinogen IX | chloroplast | 1.3.3.3 | CRv4_Au5.s2.g8511.t1 or CRv4_Au5.s2.g8651.t1 | -
protoporphyrinogen IX oxidase | 3 O2 + Protoporphyrinogen IX → 3 Hydrogen peroxide + Protoporphyrin IX | chloroplast | 1.3.3.4 | CRv4_Au5.s9.g15398.t1 | -
glutamate-1-semialdehyde aminotransferase | L-Glutamate 1-semialdehyde ⇌ 5-Amino-4-oxopentanoate + H+ | chloroplast | 5.4.3.8 | CRv4_Au5.s3.g10316.t1 | -
porphobilinogen synthase | 2 5-Amino-4-oxopentanoate + H+ → 2 H2O + Porphobilinogen | chloroplast | 4.2.1.24 | CRv4_Au5.s2.g8620.t1 | -
porphobilinogen deaminase | H2O + 4 Porphobilinogen ⇌ Hydroxymethylbilane + 4 Ammonium | chloroplast | 2.5.1.61, 4.3.1.8 | CRv4_Au5.s16.g6337.t1 | -
uroporphyrinogen I synthase | Hydroxymethylbilane → H2O + Uroporphyrinogen I | chloroplast | - | - | -
uroporphyrinogen I reductase | NADPH + Uroporphyrinogen I ⇌ 7 H+ + NADP+ + Uroporphyrin I | chloroplast | - | - | -
uroporphyrinogen decarboxylase (uroporphyrinogen I) | 4 H+ + Uroporphyrinogen I → 4 CO2 + Coproporphyrinogen I | chloroplast | 4.1.1.37 | CRv4_Au5.s11.g2426.t1 or CRv4_Au5.s2.g8280.t1 or CRv4_Au5.s2.g8330.t1 | -
uroporphyrinogen III synthase | Hydroxymethylbilane → H2O + Uroporphyrinogen III | chloroplast | 4.2.1.75 | CRv4_Au5.s9.g15658.t1 | -
uroporphyrinogen methyltransferase | 2 S-Adenosyl-L-methionine + Uroporphyrinogen III → 2 S-Adenosyl-L-homocysteine + dihydrosirohydrochlorin + 2 H+ | chloroplast | 2.1.1.107 | CRv4_Au5.s2.g9456.t1 | -
precorrin 2 dehydrogenase | dihydrosirohydrochlorin + H+ + NADP+ ⇌ NADPH + Sirohydrochlorin | chloroplast | - | - | -
uroporphyrinogen III oxidase | NADP+ + Uroporphyrinogen III ⇌ 5 H+ + NADPH + Uroporphyrin III | chloroplast | - | - | -
uroporphyrinogen decarboxylase (uroporphyrinogen III) | 4 H+ + Uroporphyrinogen III → 4 CO2 + Coproporphyrinogen III | chloroplast | 4.1.1.37 | CRv4_Au5.s11.g2426.t1 or CRv4_Au5.s2.g8280.t1 or CRv4_Au5.s2.g8330.t1 | -
glutamyl-tRNA reductase | L-Glutamyl-tRNA(Glu) + H+ + NADPH → L-Glutamate 1-semialdehyde + NADP+ + tRNA(Glu) | chloroplast | 1.2.1.70 | CRv4_Au5.s7.g14278.t1 | -
glutamyl-tRNA synthetase | ATP + L-Glutamate + tRNA(Glu) → AMP + L-Glutamyl-tRNA(Glu) + Diphosphate | chloroplast | 6.1.1, 6.1.1.17, 6.1.1.24 | - | -

Genes: CRv4_Au5.s13.g4555.t1, CRv4_Au5.s9.g15232.t1, CRv4_Au5.s6.g13409.t1, CRv4_Au5.s11.g2578.t1, CRv4_Au5.s10.g58.t1, CRv4_Au5.s12.g2807.t1, CRv4_Au5.s12.g4281.t1, CRv4_Au5.s17.g7529.t1, CRv4_Au5.s2.g8453.t1, CRv4_Au5.s3.g10453.t1, CRv4_Au5.s9.g15717.t1, CRv4_Au5.s56.g12344.t1, CRv4_Au5.s12.g2774.t1, CRv4_Au5.s3.g10133.t2, CRv4_Au5.s6.g13292.t1, CRv4_Au5.s1.g1834.t1, CRv4_Au5.s2.g8511.t1, CRv4_Au5.s2.g8651.t1, CRv4_Au5.s1.g1823.t1, CRv4_Au5.s1.g1279.t1, CRv4_Au5.s7.g14232.t1, CRv4_Au5.s12.g3688.t1, CRv4_Au5.s9.g15337.t1, CRv4_Au5.s3.g10316.t1, CRv4_Au5.s1.g1986.t1, CRv4_Au5.s7.g14278.t1, CRv4_Au5.s2.g8457.t1, CRv4_Au5.s12.g3580.t1, CRv4_Au5.s16.g6853.t1, CRv4_Au5.s12.g3398.t1, CRv4_Au5.s22.g9817.t1, CRv4_Au5.s12.g3275.t1, CRv4_Au5.s7.g14355.t1, CRv4_Au5.s5.g12185.t1, CRv4_Au5.s7.g13946.t1, CRv4_Au5.s6.g13522.t1, CRv4_Au5.s12.g3289.t1, CRv4_Au5.s12.g3044.t1, CRv4_Au5.s3.g11023.t1, CRv4_Au5.s16.g6337.t1, CRv4_Au5.s2.g8620.t1, CRv4_Au5.s9.g15398.t1, CRv4_Au5.s4.g11555.t1, CRv4_Au5.s4.g11825.t1, CRv4_Au5.s2.g9456.t1, CRv4_Au5.s9.g15658.t1, CRv4_Au5.s11.g2426.t1, CRv4_Au5.s2.g8280.t1, CRv4_Au5.s2.g8330.t1

Subsystem: Porphyrin and chlorophyll metabolism